# Metabolic pathways - Microbacterium sp. XT11 (part 1 of 5)
KEGG pathway mix01100
Organism: Microbacterium sp. XT11 (Prokaryotes > Bacteria > Actinomycetota > Microbacterium)
Projected from a reference pathway through KEGG orthologs, so not all of it need apply to this organism.
Only part of this genome's gene assignments is listed here.
Class: Pathway map

## beta-Oxidation (module M00087, complete in this genome)
Step 1: Palmitoyl-CoA <=> trans-Hexadec-2-enoyl-CoA. Palmitoyl-CoA + FAD <=> trans-Hexadec-2-enoyl-CoA + FADH2 (R01279, EC 1.3.3.6, 1.3.8.7). Catalysed by acyl-CoA oxidase: AB663_001263; acyl-CoA dehydrogenase: AB663_001235.
Step 2: trans-Hexadec-2-enoyl-CoA <=> (S)-3-Hydroxyhexadecanoyl-CoA. (S)-3-Hydroxyhexadecanoyl-CoA <=> trans-Hexadec-2-enoyl-CoA + H2O (R04738, EC 4.2.1.17). Catalysed by enoyl-CoA hydratase: AB663_000399.
Step 3: (S)-3-Hydroxyhexadecanoyl-CoA <=> 3-Oxopalmitoyl-CoA. (S)-3-Hydroxyhexadecanoyl-CoA + NAD+ <=> 3-Oxopalmitoyl-CoA + NADH + H+ (R04737, EC 1.1.1.35). Catalysed by 3-hydroxyacyl-CoA dehydrogenase: AB663_002337.
Step 4: 3-Oxopalmitoyl-CoA <=> Tetradecanoyl-CoA + Acetyl-CoA. Tetradecanoyl-CoA + Acetyl-CoA <=> CoA + 3-Oxopalmitoyl-CoA (R03991, EC 2.3.1.16). Catalysed by acetyl-CoA acyltransferase: AB663_000408.
Step 5: Tetradecanoyl-CoA <=> trans-Tetradec-2-enoyl-CoA. Tetradecanoyl-CoA + FAD <=> trans-Tetradec-2-enoyl-CoA + FADH2 (R03990, EC 1.3.3.6, 1.3.8.7). Catalysed by acyl-CoA oxidase: AB663_001263; acyl-CoA dehydrogenase: AB663_001235.
Step 6: trans-Tetradec-2-enoyl-CoA <=> (S)-3-Hydroxytetradecanoyl-CoA. (S)-3-Hydroxytetradecanoyl-CoA <=> trans-Tetradec-2-enoyl-CoA + H2O (R04740, EC 4.2.1.17). Catalysed by enoyl-CoA hydratase: AB663_000399.
Step 7: (S)-3-Hydroxytetradecanoyl-CoA <=> 3-Oxotetradecanoyl-CoA. (S)-3-Hydroxytetradecanoyl-CoA + NAD+ <=> 3-Oxotetradecanoyl-CoA + NADH (R04739, EC 1.1.1.35). Catalysed by 3-hydroxyacyl-CoA dehydrogenase: AB663_002337.
Step 8: 3-Oxotetradecanoyl-CoA <=> Lauroyl-CoA + Acetyl-CoA. Lauroyl-CoA + Acetyl-CoA <=> CoA + 3-Oxotetradecanoyl-CoA (R03858, EC 2.3.1.16). Catalysed by acetyl-CoA acyltransferase: AB663_000408.
Step 9: Lauroyl-CoA <=> 2-trans-Dodecenoyl-CoA. Lauroyl-CoA + FAD <=> 2-trans-Dodecenoyl-CoA + FADH2 (R03857, EC 1.3.3.6, 1.3.8.7). Catalysed by acyl-CoA oxidase: AB663_001263; acyl-CoA dehydrogenase: AB663_001235.
Step 10: 2-trans-Dodecenoyl-CoA <=> (S)-3-Hydroxydodecanoyl-CoA. (S)-3-Hydroxydodecanoyl-CoA <=> 2-trans-Dodecenoyl-CoA + H2O (R04170, EC 4.2.1.17). Catalysed by enoyl-CoA hydratase: AB663_000399.
Step 11: (S)-3-Hydroxydodecanoyl-CoA <=> 3-Oxododecanoyl-CoA. (S)-3-Hydroxydodecanoyl-CoA + NAD+ <=> 3-Oxododecanoyl-CoA + NADH + H+ (R04741, EC 1.1.1.35). Catalysed by 3-hydroxyacyl-CoA dehydrogenase: AB663_002337.
Step 12: 3-Oxododecanoyl-CoA <=> Decanoyl-CoA + Acetyl-CoA. Decanoyl-CoA + Acetyl-CoA <=> CoA + 3-Oxododecanoyl-CoA (R04742, EC 2.3.1.16). Catalysed by acetyl-CoA acyltransferase: AB663_000408.
Step 13: Decanoyl-CoA <=> trans-Dec-2-enoyl-CoA. Decanoyl-CoA + FAD <=> trans-Dec-2-enoyl-CoA + FADH2 (R04754, EC 1.3.3.6, 1.3.8.7). Catalysed by acyl-CoA oxidase: AB663_001263; acyl-CoA dehydrogenase: AB663_001235.
Step 14: trans-Dec-2-enoyl-CoA <=> (S)-Hydroxydecanoyl-CoA. (S)-Hydroxydecanoyl-CoA <=> trans-Dec-2-enoyl-CoA + H2O (R04744, EC 4.2.1.17). Catalysed by enoyl-CoA hydratase: AB663_000399.
Step 15: (S)-Hydroxydecanoyl-CoA <=> 3-Oxodecanoyl-CoA. (S)-Hydroxydecanoyl-CoA + NAD+ <=> 3-Oxodecanoyl-CoA + NADH + H+ (R04743, EC 1.1.1.35). Catalysed by 3-hydroxyacyl-CoA dehydrogenase: AB663_002337.
Step 16: 3-Oxodecanoyl-CoA <=> Octanoyl-CoA + Acetyl-CoA. Octanoyl-CoA + Acetyl-CoA <=> CoA + 3-Oxodecanoyl-CoA (R03778, EC 2.3.1.16). Catalysed by acetyl-CoA acyltransferase: AB663_000408.
Step 17: Octanoyl-CoA <=> trans-Oct-2-enoyl-CoA. Octanoyl-CoA + FAD <=> trans-Oct-2-enoyl-CoA + FADH2 (R03777, EC 1.3.3.6, 1.3.8.7). Catalysed by acyl-CoA oxidase: AB663_001263; acyl-CoA dehydrogenase: AB663_001235.
Step 18: trans-Oct-2-enoyl-CoA <=> (S)-3-Hydroxyoctanoyl-CoA. (S)-3-Hydroxyoctanoyl-CoA <=> trans-Oct-2-enoyl-CoA + H2O (R04746, EC 4.2.1.17). Catalysed by enoyl-CoA hydratase: AB663_000399.
Step 19: (S)-3-Hydroxyoctanoyl-CoA <=> 3-Oxooctanoyl-CoA. (S)-3-Hydroxyoctanoyl-CoA + NAD+ <=> 3-Oxooctanoyl-CoA + NADH + H+ (R04745, EC 1.1.1.35). Catalysed by 3-hydroxyacyl-CoA dehydrogenase: AB663_002337.
Step 20: 3-Oxooctanoyl-CoA <=> Hexanoyl-CoA + Acetyl-CoA. Hexanoyl-CoA + Acetyl-CoA <=> CoA + 3-Oxooctanoyl-CoA (R04747, EC 2.3.1.16). Catalysed by acetyl-CoA acyltransferase: AB663_000408.
Step 21: Hexanoyl-CoA <=> trans-Hex-2-enoyl-CoA. Hexanoyl-CoA + FAD <=> trans-Hex-2-enoyl-CoA + FADH2 (R04751, EC 1.3.3.6, 1.3.8.7). Catalysed by acyl-CoA oxidase: AB663_001263; acyl-CoA dehydrogenase: AB663_001235.
Step 22: trans-Hex-2-enoyl-CoA <=> (S)-Hydroxyhexanoyl-CoA. (S)-Hydroxyhexanoyl-CoA <=> trans-Hex-2-enoyl-CoA + H2O (R04749, EC 4.2.1.17). Catalysed by enoyl-CoA hydratase: AB663_000399.
Step 23: (S)-Hydroxyhexanoyl-CoA <=> 3-Oxohexanoyl-CoA. (S)-Hydroxyhexanoyl-CoA + NAD+ <=> 3-Oxohexanoyl-CoA + NADH + H+ (R04748, EC 1.1.1.35). Catalysed by 3-hydroxyacyl-CoA dehydrogenase: AB663_002337.
Step 24: 3-Oxohexanoyl-CoA <=> Butanoyl-CoA + Acetyl-CoA. Acetyl-CoA + Butanoyl-CoA <=> CoA + 3-Oxohexanoyl-CoA (R01177, EC 2.3.1.16, 2.3.1.9). Catalysed by acetyl-CoA C-acetyltransferase: AB663_002302; acetyl-CoA acyltransferase: AB663_000408.
Step 25: Butanoyl-CoA <=> Crotonoyl-CoA. Butanoyl-CoA + FAD <=> FADH2 + Crotonoyl-CoA (R01175, EC 1.3.3.6, 1.3.8.7). Catalysed by acyl-CoA oxidase: AB663_001263; acyl-CoA dehydrogenase: AB663_001235.
Step 26: Crotonoyl-CoA <=> (S)-3-Hydroxybutanoyl-CoA. (S)-3-Hydroxybutanoyl-CoA <=> Crotonoyl-CoA + H2O (R03026, EC 4.2.1.150, 4.2.1.17). Catalysed by enoyl-CoA hydratase: AB663_000399; short-chain-enoyl-CoA hydratase: AB663_001742.
Step 27: (S)-3-Hydroxybutanoyl-CoA <=> Acetoacetyl-CoA. (S)-3-Hydroxybutanoyl-CoA + NAD+ <=> Acetoacetyl-CoA + NADH + H+ (R01975, EC 1.1.1.35). Catalysed by 3-hydroxyacyl-CoA dehydrogenase: AB663_002337.
Step 28: Acetoacetyl-CoA <=> Acetyl-CoA. 2 Acetyl-CoA <=> CoA + Acetoacetyl-CoA (R00238, EC 2.3.1.16, 2.3.1.9). Catalysed by acetyl-CoA C-acetyltransferase: AB663_002302; acetyl-CoA acyltransferase: AB663_000408.

## Glyoxylate cycle (module M00012, complete in this genome)
Step 1: Acetyl-CoA + Oxaloacetate <=> Citrate. Citrate + CoA <=> Acetyl-CoA + H2O + Oxaloacetate (R00351, EC 2.3.3.1, 2.3.3.5). Catalysed by citrate synthase: AB663_001957; 2-methylcitrate synthase: AB663_000434.
Step 2: Citrate <=> cis-Aconitate. Citrate <=> cis-Aconitate + H2O (R01325, EC 4.2.1.3). Catalysed by aconitate hydratase: AB663_002595.
Step 3: cis-Aconitate <=> Isocitrate. Isocitrate <=> cis-Aconitate + H2O (R01900, EC 4.2.1.3). Catalysed by aconitate hydratase: AB663_002595.
Step 4: Isocitrate <=> Glyoxylate. Isocitrate <=> Succinate + Glyoxylate (R00479, EC 4.1.3.1). Catalysed by isocitrate/methylisocitrate lyase: AB663_000127.
Step 5: Acetyl-CoA + Glyoxylate <=> (S)-Malate. (S)-Malate + CoA <=> Acetyl-CoA + H2O + Glyoxylate (R00472, EC 2.3.3.9). Catalysed by malate synthase: AB663_000126, AB663_000577.
Step 6: (S)-Malate <=> Oxaloacetate. (S)-Malate + NAD+ <=> Oxaloacetate + NADH + H+ (R00342, EC 1.1.1.37). Catalysed by malate dehydrogenase: AB663_001315.

## Ornithine-ammonia cycle (module M00978, complete in this genome)
Step 1: Ammonia <=> L-Glutamine. ATP + L-Glutamate + Ammonia <=> ADP + Orthophosphate + L-Glutamine (R00253, EC 6.3.1.2). Catalysed by glutamine synthetase: AB663_000223, AB663_002620, AB663_002626.
Step 2: L-Glutamine <=> Carbamoyl phosphate. 2 ATP + L-Glutamine + HCO3- + H2O <=> 2 ADP + Orthophosphate + L-Glutamate + Carbamoyl phosphate (R00575, EC 6.3.5.5). Catalysed by carbamoyl-phosphate synthase large subunit: AB663_002533; carbamoyl-phosphate synthase small subunit: AB663_002534.
Step 3: Carbamoyl phosphate <=> L-Citrulline. Carbamoyl phosphate + L-Ornithine <=> Orthophosphate + L-Citrulline (R01398, EC 2.1.3.3). Catalysed by ornithine carbamoyltransferase: AB663_003040.
Step 4: L-Citrulline <=> N-(L-Arginino)succinate. ATP + L-Citrulline + L-Aspartate <=> AMP + Diphosphate + N-(L-Arginino)succinate (R01954, EC 6.3.4.5). Catalysed by argininosuccinate synthase: AB663_000955.
Step 5: N-(L-Arginino)succinate <=> L-Arginine. N-(L-Arginino)succinate <=> Fumarate + L-Arginine (R01086, EC 4.3.2.1). Catalysed by argininosuccinate lyase: AB663_003039.
Step 6: L-Arginine <=> CO2 + Ammonia. L-Arginine + 2 H2O <=> L-Ornithine + CO2 + 2 Ammonia (R13308, EC 3.5.3.27). Catalysed by arginine dihydrolase: AB663_000385.

## Pentose phosphate pathway, oxidative phase, glucose-6P => ribulose-5P (module M00006, complete in this genome)
Step 1: beta-D-Glucose 6-phosphate <=> D-Glucono-1,5-lactone 6-phosphate. beta-D-Glucose 6-phosphate + NADP+ <=> D-Glucono-1,5-lactone 6-phosphate + NADPH + H+ (R02736, EC 1.1.1.363, 1.1.1.49). Catalysed by glucose-6-phosphate 1-dehydrogenase: AB663_000592, AB663_002723. Alternatively: beta-D-Glucose 6-phosphate + NAD+ <=> D-Glucono-1,5-lactone 6-phosphate + NADH + H+ (R10907, EC 1.1.1.363). Catalysed by glucose-6-phosphate 1-dehydrogenase: AB663_000592, AB663_002723.
Step 2: D-Glucono-1,5-lactone 6-phosphate <=> 6-Phospho-D-gluconate. D-Glucono-1,5-lactone 6-phosphate + H2O <=> 6-Phospho-D-gluconate (R02035, EC 3.1.1.31). Catalysed by 6-phosphogluconolactonase: AB663_002725.
Step 3: 6-Phospho-D-gluconate <=> D-Ribulose 5-phosphate. 6-Phospho-D-gluconate + NADP+ <=> D-Ribulose 5-phosphate + CO2 + NADPH + H+ (R01528, EC 1.1.1.44). Catalysed by 6-phosphogluconate dehydrogenase: AB663_001041. Alternatively: 6-Phospho-D-gluconate + NAD+ <=> D-Ribulose 5-phosphate + CO2 + NADH + H+ (R10221, EC 1.1.1.343). Catalysed by 6-phosphogluconate dehydrogenase: AB663_001041.

## Histidine degradation, histidine => N-formiminoglutamate => glutamate (module M00045, complete in this genome)
Step 1: L-Histidine <=> Urocanate. L-Histidine <=> Urocanate + Ammonia (R01168, EC 4.3.1.3). Catalysed by histidine ammonia-lyase: AB663_003319.
Step 2: Urocanate <=> 4-Imidazolone-5-propanoate. 4-Imidazolone-5-propanoate <=> Urocanate + H2O (R02914, EC 4.2.1.49). Catalysed by urocanate hydratase: AB663_003318.
Step 3: 4-Imidazolone-5-propanoate <=> N-Formimino-L-glutamate. 4-Imidazolone-5-propanoate + H2O <=> N-Formimino-L-glutamate (R02288, EC 3.5.2.7). Catalysed by imidazolonepropionase: AB663_003317.
Step 4: N-Formimino-L-glutamate <=> N-Formyl-L-glutamate. Reaction R02286.
Step 5: N-Formyl-L-glutamate <=> L-Glutamate. Reaction R00525.
* Alternative to steps 4-5: N-Formimino-L-glutamate <=> L-Glutamate. N-Formimino-L-glutamate + H2O <=> L-Glutamate + Formamide (R02285, EC 3.5.3.8). Catalysed by formiminoglutamase: AB663_003311.

## UDP-Glc biosynthesis, Glc => UDP-Glc (module M00549, complete in this genome)
Step 1: alpha-D-Glucose <=> alpha-D-Glucose 6-phosphate. ATP + alpha-D-Glucose <=> ADP + alpha-D-Glucose 6-phosphate (R01786, EC 2.7.1.2). Catalysed by glucokinase: AB663_000985, AB663_001060, AB663_001697. Alternatively: Polyphosphate + alpha-D-Glucose <=> Polyphosphate + alpha-D-Glucose 6-phosphate (R02189, EC 2.7.1.63). Catalysed by polyphosphate glucokinase: AB663_002628.
Step 2: alpha-D-Glucose 6-phosphate <=> D-Glucose 1-phosphate. D-Glucose 1-phosphate <=> alpha-D-Glucose 6-phosphate (R00959, EC 5.4.2.2). Catalysed by phosphoglucomutase: AB663_000350.
Step 3: D-Glucose 1-phosphate <=> UDP-glucose. UTP + D-Glucose 1-phosphate <=> Diphosphate + UDP-glucose (R00289, EC 2.7.7.9). Catalysed by UTP--glucose-1-phosphate uridylyltransferase: AB663_003323.

## Leucine biosynthesis, 2-oxoisovalerate => 2-oxoisocaproate (module M00432, complete in this genome)
Step 1: 3-Methyl-2-oxobutanoic acid + Acetyl-CoA <=> alpha-Isopropylmalate. alpha-Isopropylmalate + CoA <=> Acetyl-CoA + 3-Methyl-2-oxobutanoic acid + H2O (R01213, EC 2.3.3.13). Catalysed by 2-isopropylmalate synthase: AB663_002763, AB663_003336.
Step 2: alpha-Isopropylmalate => (2R,3S)-3-Isopropylmalate. alpha-Isopropylmalate <=> 2-Isopropylmaleate + H2O (R03968, EC 4.2.1.33). Catalysed by 3-isopropylmalate/(R)-2-methylmalate dehydratase large subunit: AB663_002351; 3-isopropylmalate/(R)-2-methylmalate dehydratase small subunit: AB663_002352. Then: (2R,3S)-3-Isopropylmalate <=> 2-Isopropylmaleate + H2O (R04001, EC 4.2.1.33). Catalysed by 3-isopropylmalate/(R)-2-methylmalate dehydratase large subunit: AB663_002351; 3-isopropylmalate/(R)-2-methylmalate dehydratase small subunit: AB663_002352.
Step 3: (2R,3S)-3-Isopropylmalate <=> 4-Methyl-2-oxopentanoate. (2R,3S)-3-Isopropylmalate + NAD+ <=> (2S)-2-Isopropyl-3-oxosuccinate + NADH + H+ (R04426, EC 1.1.1.85). Catalysed by 3-isopropylmalate dehydrogenase: AB663_002321. Then: 4-Methyl-2-oxopentanoate + CO2 <=> (2S)-2-Isopropyl-3-oxosuccinate (R01652). Non-enzymatic.

## Lipoic acid biosynthesis, plants and bacteria, octanoyl-ACP => dihydrolipoyl-E2/H (module M00881, complete in this genome)
Step 1: Octanoyl-[acp] <=> [Lipoyl-carrier protein E2]-N6-octanoyl-L-lysine. Octanoyl-[acp] + Lipoyl-carrier protein E2 <=> [Lipoyl-carrier protein E2]-N6-octanoyl-L-lysine + Acyl-carrier protein (R12427, EC 2.3.1.181). Catalysed by lipoyl(octanoyl) transferase: AB663_002375.
Step 2: [Lipoyl-carrier protein E2]-N6-octanoyl-L-lysine <=> Enzyme N6-(dihydrolipoyl)lysine. [Lipoyl-carrier protein E2]-N6-octanoyl-L-lysine + [Fe-S] cluster scaffold protein carrying a [4Fe-4S]2+ cluster + 2 S-Adenosyl-L-methionine + 2 Reduced [2Fe-2S] ferredoxin + 8 H+ <=> Enzyme N6-(dihydrolipoyl)lysine + [Fe-S] cluster scaffold protein + 2 Hydrogen sulfide + 4 Fe2+ + 2 L-Methionine + 2 5'-Deoxyadenosine + 2 Oxidized [2Fe-2S] ferredoxin (R12423, EC 2.8.1.8). Catalysed by lipoyl synthase: AB663_002376.
Step 3: From the substrate of step 1: Octanoyl-[acp] <=> [Glycine cleavage system H]-N6-octanoyl-L-lysine. Octanoyl-[acp] + Glycine cleavage system H <=> [Glycine cleavage system H]-N6-octanoyl-L-lysine + Acyl-carrier protein (R12428, EC 2.3.1.181). Catalysed by lipoyl(octanoyl) transferase: AB663_002375.
Step 4: [Glycine cleavage system H]-N6-octanoyl-L-lysine <=> Dihydrolipoylprotein. [Glycine cleavage system H]-N6-octanoyl-L-lysine + [Fe-S] cluster scaffold protein carrying a [4Fe-4S]2+ cluster + 2 S-Adenosyl-L-methionine + 2 Reduced [2Fe-2S] ferredoxin + 8 H+ <=> Dihydrolipoylprotein + [Fe-S] cluster scaffold protein + 2 Hydrogen sulfide + 4 Fe2+ + 2 L-Methionine + 2 5'-Deoxyadenosine + 2 Oxidized [2Fe-2S] ferredoxin (R12424, EC 2.8.1.8). Catalysed by lipoyl synthase: AB663_002376.

## GDP-Man biosynthesis, Fru-6P => GDP-Man (module M01000, complete in this genome)
Step 1: D-Fructose 6-phosphate <=> D-Mannose 6-phosphate. D-Mannose 6-phosphate <=> D-Fructose 6-phosphate (R00772, EC 5.3.1.8). Catalysed by mannose-6-phosphate isomerase: AB663_002030.
Step 2: D-Mannose 6-phosphate <=> D-Mannose 1-phosphate (R01818, EC 5.4.2.8). Catalysed by phosphomannomutase: AB663_003187.
Step 3: D-Mannose 1-phosphate <=> GDP-mannose. GTP + D-Mannose 1-phosphate <=> Diphosphate + GDP-mannose (R00885, EC 2.7.7.13). Catalysed by mannose-1-phosphate guanylyltransferase: AB663_003206.

## Cysteine biosynthesis, serine => cysteine (module M00021, complete in this genome)
Step 1: L-Serine <=> O-Acetyl-L-serine. L-Serine + Acetyl-CoA <=> O-Acetyl-L-serine + CoA (R00586, EC 2.3.1.30). Catalysed by serine O-acetyltransferase: AB663_002117.
Step 2: O-Acetyl-L-serine + Hydrogen sulfide <=> L-Cysteine. O-Acetyl-L-serine + Hydrogen sulfide <=> L-Cysteine + Acetate (R00897, EC 2.5.1.47). Catalysed by cysteine synthase: AB663_000504, AB663_002119.

## Proline degradation, proline => glutamate (module M00970, complete in this genome)
Step 1: L-Proline <=> (S)-1-Pyrroline-5-carboxylate. L-Proline + Quinone <=> (S)-1-Pyrroline-5-carboxylate + Hydroquinone (R01253, EC 1.5.5.2). Catalysed by RHH-type transcriptional regulator, proline utilization regulon repressor / proline dehydrogenase / delta 1-pyrroline-5-carboxylate dehydrogenase: AB663_000389, AB663_000589.
Step 2: (S)-1-Pyrroline-5-carboxylate <=> L-Glutamate 5-semialdehyde. L-Glutamate 5-semialdehyde <=> (S)-1-Pyrroline-5-carboxylate + H2O (R03314). Non-enzymatic.
Step 3: L-Glutamate 5-semialdehyde <=> L-Glutamate. L-Glutamate 5-semialdehyde + NADP+ + H2O <=> L-Glutamate + NADPH + H+ (R13148, EC 1.2.1.88). Catalysed by RHH-type transcriptional regulator, proline utilization regulon repressor / proline dehydrogenase / delta 1-pyrroline-5-carboxylate dehydrogenase: AB663_000389, AB663_000589.

## UDP-Galf biosynthesis, UDP-Glc => UDP-Galf (module M01004, complete in this genome)
Step 1: UDP-glucose <=> UDP-alpha-D-galactose (R00291, EC 5.1.3.2). Catalysed by UDP-glucose 4-epimerase: AB663_000369.
Step 2: UDP-alpha-D-galactose <=> UDP-alpha-D-galactofuranose (R00505, EC 5.4.99.9). Catalysed by UDP-galactopyranose mutase: AB663_002021.

## Pentose phosphate pathway (Pentose phosphate cycle) (module M00004, partly present)
Step 1: beta-D-Glucose 6-phosphate <=> D-Glucono-1,5-lactone 6-phosphate. Reaction R02736 (AB663_000592, AB663_002723), as in step 1 of module M00006. Alternatively: Reaction R10907 (AB663_000592, AB663_002723), as in step 1 of module M00006.
Step 2: D-Glucono-1,5-lactone 6-phosphate <=> 6-Phospho-D-gluconate. Reaction R02035 (AB663_002725), as in step 2 of module M00006.
Step 3: 6-Phospho-D-gluconate <=> D-Ribulose 5-phosphate. Reaction R01528 (AB663_001041), as in step 3 of module M00006. Alternatively: Reaction R10221 (AB663_001041), as in step 3 of module M00006.
Step 4: D-Ribulose 5-phosphate <=> D-Xylulose 5-phosphate (R01529, EC 5.1.3.1). Catalysed by ribulose-phosphate 3-epimerase: AB663_002525.
Step 5: From the product of step 3: D-Ribulose 5-phosphate <=> D-Ribose 5-phosphate. D-Ribose 5-phosphate <=> D-Ribulose 5-phosphate (R01056, EC 5.3.1.6). Catalysed by ribose 5-phosphate isomerase B: AB663_002451.
Step 6: D-Ribose 5-phosphate + D-Xylulose 5-phosphate <=> Sedoheptulose 7-phosphate + D-Glyceraldehyde 3-phosphate. Reaction R01641.
Step 7: Sedoheptulose 7-phosphate + D-Glyceraldehyde 3-phosphate <=> D-Erythrose 4-phosphate + D-Fructose 6-phosphate (R08575, EC 2.2.1.2). Catalysed by transaldolase: AB663_002721.
Step 8: D-Erythrose 4-phosphate + D-Xylulose 5-phosphate <=> D-Fructose 6-phosphate + D-Glyceraldehyde 3-phosphate. Reaction R01067.
Step 9: D-Fructose 6-phosphate <=> alpha-D-Glucose 6-phosphate. alpha-D-Glucose 6-phosphate <=> D-Fructose 6-phosphate (R13199, EC 5.3.1.9). Catalysed by glucose-6-phosphate isomerase: AB663_002722, AB663_003299; glucose-6-phosphate isomerase, archaeal: AB663_000459.
Step 10: alpha-D-Glucose 6-phosphate <=> beta-D-Glucose 6-phosphate (R02739, EC 5.3.1.9). Catalysed by glucose-6-phosphate isomerase: AB663_002722, AB663_003299; glucose-6-phosphate isomerase, archaeal: AB663_000459.

## Glycolysis (Embden-Meyerhof pathway), glucose => pyruvate (module M00001, partly present)
Step 1: alpha-D-Glucose <=> alpha-D-Glucose 6-phosphate. Reaction R01786 (AB663_000985, AB663_001060, AB663_001697), as in step 1 of module M00549. Alternatively: Reaction R02189 (AB663_002628), as in step 1 of module M00549.
Step 2: alpha-D-Glucose 6-phosphate <=> D-Fructose 6-phosphate. Reaction R13199 (AB663_002722, AB663_003299, AB663_000459), as in step 9 of module M00004.
Step 3: D-Fructose 6-phosphate <=> D-Fructose 1,6-bisphosphate. ATP + D-Fructose 6-phosphate <=> ADP + D-Fructose 1,6-bisphosphate (R00756, EC 2.7.1.11). Catalysed by ATP-dependent phosphofructokinase / diphosphate-dependent phosphofructokinase: AB663_002167.
Step 4: D-Fructose 1,6-bisphosphate <=> Glycerone phosphate + D-Glyceraldehyde 3-phosphate (R01068, EC 4.1.2.13). Catalysed by fructose-bisphosphate aldolase, class II: AB663_000987, AB663_001853.
Step 5: Glycerone phosphate <=> D-Glyceraldehyde 3-phosphate. D-Glyceraldehyde 3-phosphate <=> Glycerone phosphate (R01015, EC 5.3.1.1). Catalysed by triosephosphate isomerase (TIM): AB663_002853.
Step 6: D-Glyceraldehyde 3-phosphate <=> 3-Phospho-D-glyceroyl phosphate. D-Glyceraldehyde 3-phosphate + Orthophosphate + NAD+ <=> 3-Phospho-D-glyceroyl phosphate + NADH + H+ (R01061, EC 1.2.1.12). Catalysed by glyceraldehyde 3-phosphate dehydrogenase (phosphorylating): AB663_001763.
Step 7: 3-Phospho-D-glyceroyl phosphate <=> 3-Phospho-D-glycerate. ATP + 3-Phospho-D-glycerate <=> ADP + 3-Phospho-D-glyceroyl phosphate (R01512, EC 2.7.2.3). Catalysed by phosphoglycerate kinase: AB663_002854.
Step 8: 3-Phospho-D-glycerate <=> 2-Phospho-D-glycerate. 2-Phospho-D-glycerate <=> 3-Phospho-D-glycerate (R01518, EC 5.4.2.11). Catalysed by 2,3-bisphosphoglycerate-dependent phosphoglycerate mutase: AB663_003377.
Step 9: 2-Phospho-D-glycerate <=> Phosphoenolpyruvate. Reaction R00658.
Step 10: Phosphoenolpyruvate <=> Pyruvate. Reaction R00200.

## Citrate cycle (TCA cycle, Krebs cycle) (module M00009, partly present)
Step 1: Acetyl-CoA + Oxaloacetate <=> Citrate. Reaction R00351 (AB663_001957, AB663_000434), as in step 1 of module M00012.
Step 2: Citrate <=> Isocitrate. Reaction R01325 (AB663_002595), as in step 2 of module M00012. Then: Reaction R01900 (AB663_002595), as in step 3 of module M00012. Alternatively: Citrate <=> Isocitrate (R01324, EC 4.2.1.3). Catalysed by aconitate hydratase: AB663_002595.
Step 3: Isocitrate <=> 2-Oxoglutarate. Reaction R01899 then R00268 or R00267 or R00709.
Step 4: 2-Oxoglutarate + Enzyme N6-(lipoyl)lysine => [Dihydrolipoyllysine-residue succinyltransferase] S-succinyldihydrolipoyllysine. Reaction R00621 then R03316 or R01700.
Step 5: [Dihydrolipoyllysine-residue succinyltransferase] S-succinyldihydrolipoyllysine => Succinyl-CoA + Enzyme N6-(dihydrolipoyl)lysine. Reaction R02570.
Step 6: Enzyme N6-(dihydrolipoyl)lysine <=> Enzyme N6-(lipoyl)lysine. Enzyme N6-(dihydrolipoyl)lysine + NAD+ <=> Enzyme N6-(lipoyl)lysine + NADH + H+ (R07618, EC 1.8.1.4). Catalysed by dihydrolipoyl dehydrogenase: AB663_002613, AB663_002931.
Step 7: Succinyl-CoA <=> Succinate. ATP + Succinate + CoA <=> ADP + Orthophosphate + Succinyl-CoA (R00405, EC 6.2.1.5). Catalysed by succinyl-CoA synthetase alpha subunit: AB663_001664.
Step 8: Succinate <=> Fumarate. Quinone + Succinate <=> Hydroquinone + Fumarate (R02164, EC 1.3.5.1). Catalysed by succinate dehydrogenase iron-sulfur subunit: AB663_003210; succinate dehydrogenase cytochrome b subunit: AB663_003207; succinate dehydrogenase membrane anchor subunit: AB663_003208.
Step 9: Fumarate <=> (S)-Malate. (S)-Malate <=> Fumarate + H2O (R01082, EC 4.2.1.2). Catalysed by fumarate hydratase, class II: AB663_001842.
Step 10: (S)-Malate <=> Oxaloacetate. Reaction R00342 (AB663_001315), as in step 6 of module M00012.

## Tetrahydrofolate biosynthesis, GTP => THF (module M00126, partly present)
Step 1: GTP <=> Formamidopyrimidine nucleoside triphosphate. GTP + H2O <=> Formamidopyrimidine nucleoside triphosphate (R00428, EC 3.5.4.16). Catalysed by GTP cyclohydrolase IA: AB663_001366, AB663_001489.
Step 2: Formamidopyrimidine nucleoside triphosphate <=> 2,5-Diaminopyrimidine nucleoside triphosphate. Formamidopyrimidine nucleoside triphosphate + H2O <=> 2,5-Diaminopyrimidine nucleoside triphosphate + Formate (R05046, EC 3.5.4.16). Catalysed by GTP cyclohydrolase IA: AB663_001366, AB663_001489.
Step 3: 2,5-Diaminopyrimidine nucleoside triphosphate <=> 2,5-Diamino-6-(5'-triphosphoryl-3',4'-trihydroxy-2'-oxopentyl)-amino-4-oxopyrimidine (R05048, EC 3.5.4.16). Catalysed by GTP cyclohydrolase IA: AB663_001366, AB663_001489.
Step 4: 2,5-Diamino-6-(5'-triphosphoryl-3',4'-trihydroxy-2'-oxopentyl)-amino-4-oxopyrimidine <=> 7,8-Dihydroneopterin 3'-triphosphate. 7,8-Dihydroneopterin 3'-triphosphate + H2O <=> 2,5-Diamino-6-(5'-triphosphoryl-3',4'-trihydroxy-2'-oxopentyl)-amino-4-oxopyrimidine (R04639, EC 3.5.4.16). Catalysed by GTP cyclohydrolase IA: AB663_001366, AB663_001489.
Step 5: 7,8-Dihydroneopterin 3'-triphosphate <=> Dihydroneopterin phosphate. Reaction R04638.
Step 6: Dihydroneopterin phosphate <=> 7,8-Dihydroneopterin. Reaction R04621.
Step 7: 7,8-Dihydroneopterin <=> 6-(Hydroxymethyl)-7,8-dihydropterin. 7,8-Dihydroneopterin <=> Glycolaldehyde + 6-(Hydroxymethyl)-7,8-dihydropterin (R03504, EC 4.1.2.25). Catalysed by 7,8-dihydroneopterin aldolase/epimerase/oxygenase: AB663_001368.
Step 8: 6-(Hydroxymethyl)-7,8-dihydropterin <=> 6-Hydroxymethyl-7,8-dihydropterin diphosphate. Reaction R03503.
Step 9: From the product of step 7: 6-(Hydroxymethyl)-7,8-dihydropterin <=> Dihydropteroate. Reaction R03066.
Step 10: From the product of step 8: 6-Hydroxymethyl-7,8-dihydropterin diphosphate <=> Dihydropteroate. Reaction R03067.
Step 11: Dihydropteroate <=> Dihydrofolate. ATP + Dihydropteroate + L-Glutamate <=> ADP + Orthophosphate + Dihydrofolate (R02237, EC 6.3.2.12, 6.3.2.17). Catalysed by dihydrofolate synthase / folylpolyglutamate synthase: AB663_002826.
Step 12: Dihydrofolate <=> Tetrahydrofolate. Tetrahydrofolate + NAD+ <=> Dihydrofolate + NADH + H+ (R00936, EC 1.5.1.3). Catalysed by dihydrofolate reductase: AB663_002206. Alternatively: Tetrahydrofolate + NADP+ <=> Dihydrofolate + NADPH + H+ (R00939, EC 1.5.1.3). Catalysed by dihydrofolate reductase: AB663_002206.

## Deoxyribonucleotide biosynthesis, ADP/GDP/CDP/UDP => dATP/dGTP/dCTP/dUTP (module M00053, partly present)
Step 1: ADP <=> dADP. dADP + Thioredoxin disulfide + H2O <=> Thioredoxin + ADP (R02017, EC 1.17.4.1). Catalysed by ribonucleoside-diphosphate reductase beta chain: AB663_003302.
Step 2: dADP <=> dATP. ATP + dADP <=> ADP + dATP (R01137, EC 2.7.4.6). Catalysed by nucleoside-diphosphate kinase: AB663_002824.
Step 3: New starting compound: GDP <=> dGDP. dGDP + Thioredoxin disulfide + H2O <=> GDP + Thioredoxin (R02019, EC 1.17.4.1). Catalysed by ribonucleoside-diphosphate reductase beta chain: AB663_003302.
Step 4: dGDP <=> dGTP. ATP + dGDP <=> ADP + dGTP (R01857, EC 2.7.4.6). Catalysed by nucleoside-diphosphate kinase: AB663_002824.
Step 5: New starting compound: CDP <=> dCDP. dCDP + Thioredoxin disulfide + H2O <=> Thioredoxin + CDP (R02024, EC 1.17.4.1). Catalysed by ribonucleoside-diphosphate reductase beta chain: AB663_003302.
Step 6: dCDP <=> dCTP. ATP + dCDP <=> ADP + dCTP (R02326, EC 2.7.4.6). Catalysed by nucleoside-diphosphate kinase: AB663_002824.
Step 7: New starting compound: UDP <=> dUDP. dUDP + Thioredoxin disulfide + H2O <=> Thioredoxin + UDP (R02018, EC 1.17.4.1). Catalysed by ribonucleoside-diphosphate reductase beta chain: AB663_003302.
Step 8: dUDP <=> dUTP. ATP + dUDP <=> ADP + dUTP (R02331, EC 2.7.4.6). Catalysed by nucleoside-diphosphate kinase: AB663_002824.

## Lysine biosynthesis, succinyl-DAP pathway, aspartate => lysine (module M00016, partly present)
Step 1: L-Aspartate <=> 4-Phospho-L-aspartate. Reaction R00480.
Step 2: 4-Phospho-L-aspartate <=> L-Aspartate 4-semialdehyde. L-Aspartate 4-semialdehyde + Orthophosphate + NADP+ <=> 4-Phospho-L-aspartate + NADPH + H+ (R02291, EC 1.2.1.11). Catalysed by aspartate-semialdehyde dehydrogenase: AB663_000044.
Step 3: L-Aspartate 4-semialdehyde <=> (2S,4S)-4-Hydroxy-2,3,4,5-tetrahydrodipicolinate. L-Aspartate 4-semialdehyde + Pyruvate <=> (2S,4S)-4-Hydroxy-2,3,4,5-tetrahydrodipicolinate + H2O (R10147, EC 4.3.3.7). Catalysed by 4-hydroxy-tetrahydrodipicolinate synthase: AB663_002209.
Step 4: (2S,4S)-4-Hydroxy-2,3,4,5-tetrahydrodipicolinate <=> 2,3,4,5-Tetrahydrodipicolinate. 2,3,4,5-Tetrahydrodipicolinate + NAD+ + H2O <=> (2S,4S)-4-Hydroxy-2,3,4,5-tetrahydrodipicolinate + NADH + H+ (R04198, EC 1.17.1.8). Catalysed by 4-hydroxy-tetrahydrodipicolinate reductase: AB663_002200. Alternatively: 2,3,4,5-Tetrahydrodipicolinate + NADP+ + H2O <=> (2S,4S)-4-Hydroxy-2,3,4,5-tetrahydrodipicolinate + NADPH + H+ (R04199, EC 1.17.1.8). Catalysed by 4-hydroxy-tetrahydrodipicolinate reductase: AB663_002200.
Step 5: 2,3,4,5-Tetrahydrodipicolinate <=> N-Succinyl-2-L-amino-6-oxoheptanedioate. Succinyl-CoA + 2,3,4,5-Tetrahydrodipicolinate + H2O <=> CoA + N-Succinyl-2-L-amino-6-oxoheptanedioate (R04365, EC 2.3.1.117). Catalysed by 2,3,4,5-tetrahydropyridine-2,6-dicarboxylate N-succinyltransferase: AB663_001959.
Step 6: N-Succinyl-2-L-amino-6-oxoheptanedioate <=> N-Succinyl-LL-2,6-diaminoheptanedioate. N-Succinyl-LL-2,6-diaminoheptanedioate + 2-Oxoglutarate <=> N-Succinyl-2-L-amino-6-oxoheptanedioate + L-Glutamate (R04475, EC 2.6.1.17). Catalysed by acetylornithine/N-succinyldiaminopimelate aminotransferase: AB663_003041; N-succinyldiaminopimelate aminotransferase: AB663_001989.
Step 7: N-Succinyl-LL-2,6-diaminoheptanedioate <=> LL-2,6-Diaminoheptanedioate. N-Succinyl-LL-2,6-diaminoheptanedioate + H2O <=> Succinate + LL-2,6-Diaminoheptanedioate (R02734, EC 3.5.1.18). Catalysed by succinyl-diaminopimelate desuccinylase: AB663_001960.
Step 8: LL-2,6-Diaminoheptanedioate <=> meso-2,6-Diaminoheptanedioate (R02735, EC 5.1.1.7). Catalysed by diaminopimelate epimerase: AB663_002221.
Step 9: meso-2,6-Diaminoheptanedioate <=> L-Lysine. Reaction R00451.

## Leucine degradation, leucine => acetoacetate + acetyl-CoA (module M00036, partly present)
Step 1: L-Leucine <=> 4-Methyl-2-oxopentanoate. L-Leucine + 2-Oxoglutarate <=> 4-Methyl-2-oxopentanoate + L-Glutamate (R01090, EC 2.6.1.42). Catalysed by branched-chain amino acid aminotransferase: AB663_002322.
Step 2: 4-Methyl-2-oxopentanoate + Enzyme N6-(lipoyl)lysine => [Dihydrolipoyllysine-residue (2-methylpropanoyl)transferase] S-(3-methylbutanoyl)dihydrolipoyllysine. 4-Methyl-2-oxopentanoate + Thiamin diphosphate <=> 3-Methyl-1-hydroxybutyl-ThPP + CO2 (R07601, EC 1.2.4.4). Catalysed by 2-oxoisovalerate dehydrogenase E1 component subunit alpha: AB663_001752, AB663_002463; 2-oxoisovalerate dehydrogenase E1 component subunit beta: AB663_000712, AB663_001751. Then: 3-Methyl-1-hydroxybutyl-ThPP + Enzyme N6-(lipoyl)lysine <=> [Dihydrolipoyllysine-residue (2-methylpropanoyl)transferase] S-(3-methylbutanoyl)dihydrolipoyllysine + Thiamin diphosphate (R07602, EC 1.2.4.4). Catalysed by 2-oxoisovalerate dehydrogenase E1 component subunit alpha: AB663_001752, AB663_002463; 2-oxoisovalerate dehydrogenase E1 component subunit beta: AB663_000712, AB663_001751.
